One subsystem of AGORA2 Escherichia coli KTE187, a genome-scale metabolic model of Escherichia coli KTE187, version 2.01: 18 reactions and 28 genes.

1. 5-Hydroxy-L-Tryptophan Decarboxy-Lyase, EC 4.1.1.28
   5-hydroxy-L-tryptophan + H+ => CO2 + Serotonin  (cytosol)
   Genes: A13K_RS00150 or WP_001005579.1
   MetaNetX MNXR95078

2. 5-Hydroxykynurenamine Decarboxy-Lyase, EC 4.1.1.28
   5-hydroxykynurenine + H+ => 5-Hydroxykynurenamine + CO2  (cytosol)
   Genes: A13K_RS00150 or WP_001005579.1
   MetaNetX MNXR279

3. Acetyl Coenzyme A C-Acetyltransferase, EC 2.3.1.9
   2 Acetyl-CoA <=> Acetoacetyl-CoA + CoA  (cytosol)
   Genes: (A13K_RS08385 or WP_000531944.1 or WP_001533759.1 or A13K_RS01065) or (A13K_RS06185 or WP_000656017.1 or WP_000786563.1 or A13K_RS08385 or A13K_RS08935 or A13K_RS01065)
   Rhea 21039; KEGG R00238; MetaNetX MNXR95194

4. anthranilate synthase, EC 4.1.3.27
   chorismate + L-glutamine => anthranilate + L-glutamate + H+ + Pyruvate  (cytosol)
   Genes: 1181733.3.1776_1.peg
   MetaNetX MNXR32743

5. anthranilate phosphoribosyltransferase, EC 2.4.2.18
   anthranilate + 5-Phospho-alpha-D-ribose 1-diphosphate => Diphosphate + N-(5-Phospho-D-ribosyl)anthranilate  (cytosol)
   Genes: 1181733.3.1775_5.peg
   MetaNetX MNXR68365

6. phosphoribosylanthranilate isomerase, EC 5.3.1.24
   N-(5-Phospho-D-ribosyl)anthranilate <=> 1-(2-Carboxyphenylamino)-1-deoxy-D-ribulose 5-phosphate  (cytosol)
   Genes: 1181733.3.1774_9_6.peg
   MetaNetX MNXR4422

7. indole-3-glycerol-phosphate synthase, EC 4.1.1.48
   1-(2-Carboxyphenylamino)-1-deoxy-D-ribulose 5-phosphate + H+ => C-(3-Indolyl)-glycerol 3-phosphate + CO2 + H2O  (cytosol)
   Genes: 1181733.3.1774_9_6.peg
   MetaNetX MNXR3091

8. tryptophan synthase (indoleglycerol phosphate), EC 4.2.1.20
   C-(3-Indolyl)-glycerol 3-phosphate + L-serine => Glyceraldehyde 3-phosphate + H2O + L-tryptophan  (cytosol)
   Genes: 1181733.3.1772_10.peg or 1181733.3.1773_11.peg
   MetaNetX MNXR7565

9. (1S,2R)-1-C-(indol-3-yl)glycerol 3-phosphate, EC 4.2.1.20
   C-(3-Indolyl)-glycerol 3-phosphate <=> Glyceraldehyde 3-phosphate + Indole  (cytosol)
   Genes: (A13K_RS14040 and A13K_RS14035) or A13K_RS18725
   MetaNetX MNXR9546

10. tryptophan synthase (indole), EC 4.2.1.122, 4.2.1.20
   Indole + L-serine => H2O + L-tryptophan  (cytosol)
   Genes: (A13K_RS14040 and A13K_RS14035) or A13K_RS18725

11. L-Tryptophan Decarboxy-Lyase, EC 4.1.1.28
   H+ + L-tryptophan => CO2 + Tryptamine  (cytosol)
   Genes: WP_001005579.1 or A13K_RS00150
   Rhea 30342; KEGG R00685; MetaNetX MNXR101250

12. Tryptophan 2-monooxygenase, EC 1.13.12.3
   O2 + L-tryptophan => CO2 + H2O + Indole-3-acetamide  (cytosol)
   MetaNetX MNXR7538

13. Tryptophanase (L-tryptophan) irreversible
   H2O + L-tryptophan => Indole + Ammonium + Pyruvate  (cytosol)

14. anthranilate synthase 2, EC 4.1.3.27
   chorismate + Ammonium => anthranilate + H2O + H+ + Pyruvate  (cytosol)
   Genes: (A13K_RS14025 and A13K_RS14020) or (A13K_RS18835 or WP_001532997.1)
   MetaNetX MNXR81688

15. 5-(2-Formylethyl)-4,6-dihydroxypicolinate: NADP+ Oxidoreductase
   5-(beta-Formylethyl)-4,6-dihydroxypicolinate + H2O + NADP+ <=> 5-(beta-Carboxyethyl)-4,6-dihydroxypicolinate + 2 H+ + NADPH  (cytosol)
   Genes: WP_001289179.1 or WP_000799949.1 or A13K_RS03250

16. 5-(2-Formylethyl)-4,6-dihydroxypicolinate: NAD+ Oxidoreductase
   5-(beta-Formylethyl)-4,6-dihydroxypicolinate + H2O + NAD+ <=> 5-(beta-Carboxyethyl)-4,6-dihydroxypicolinate + 2 H+ + NADH  (cytosol)
   Genes: WP_001289179.1 or WP_000799949.1 or A13K_RS03250

17. Catalase, EC 1.11.1.6
   2 3-hydroxyanthranilate + 4 O2 => Cinnavalininate + 2 Hydrogen peroxide + 4 H+ + 2 superoxide  (cytosol)
   Genes: A13K_RS00215 or A13K_RS11985
   KEGG R02670

18. Picolinic Acid Decarboxylase, EC 4.1.1.45
   cis,cis-2-amino-3-(3-oxoprop-1-enyl)but-2-enedioate + H+ => 2-aminomuconate 6-semialdehyde(1-) + CO2  (cytosol)
   Genes: WP_001265681.1
   Rhea 16560; KEGG R04323; MetaNetX MNXR102410

Genes: A13K_RS00150, WP_001005579.1, A13K_RS08385, WP_000531944.1, WP_001533759.1, A13K_RS01065, A13K_RS06185, WP_000656017.1, WP_000786563.1, A13K_RS08935, 1181733.3.1775_5.peg, 1181733.3.1776_1.peg, A13K_RS14025, A13K_RS14020, A13K_RS18835, WP_001532997.1, WP_001289179.1, WP_000799949.1, A13K_RS03250, A13K_RS00215, A13K_RS11985, 1181733.3.1774_9_6.peg, WP_001265681.1, 1181733.3.1772_10.peg, 1181733.3.1773_11.peg, A13K_RS14040, A13K_RS14035, A13K_RS18725

Subsystem: Tryptophan metabolism